Pathway: Carbapenem biosynthesis - Paenibacillus polymyxa SC2
KEGG pathway ppm00332
Organism: Paenibacillus polymyxa SC2 (Prokaryotes > Bacteria > Bacilli > Paenibacillus)
The steps and any description are KEGG's general ones. This genome's genes are matched to them by orthology.
Class: Metabolism > Biosynthesis of other secondary metabolites

[Reactions]
* L-Glutamate => L-Glutamyl 5-phosphate. ATP + L-Glutamate <=> ADP + L-Glutamyl 5-phosphate (R00239, EC 2.7.2.11). Catalysed by glutamate 5-kinase: proB (PPSC2_14310).
* L-Glutamyl 5-phosphate => L-Glutamate 5-semialdehyde. L-Glutamate 5-semialdehyde + Orthophosphate + NADP+ <=> L-Glutamyl 5-phosphate + NADPH + H+ (R03313, EC 1.2.1.41). Catalysed by glutamate-5-semialdehyde dehydrogenase: proA (PPSC2_14315).
